Glycerophospholipid metabolism in an organism or community that the file does not name
Subsystem of SRR9275060.asm1 (Gibbons-Lab/2021_microbiome_course_data), a genome-scale metabolic model of an organism or community that the file does not name. It holds 85 reactions and 13 genes.
The model file names no subsystems; reactions are grouped by the subsystem or pathway that their identifiers have in BiGG, VMH, KEGG or MetaCyc, so a group may be only a fragment of its pathway.

1. 2-acyl-glycerophospho-ethanolamine acyltransferase (n-C14:0) (2AGPEAT140)
   2-Acyl-sn-glycero-3-phosphoethanolamine (n-C14:0) + ATP + Tetradecanoate (n-C14:0) -> AMP + Phosphatidylethanolamine (ditetradecanoyl, n-C14:0) + Diphosphate  (cytosol)
   Genes: k141_143_26 or k141_25_18 or k141_99_142
   MetaNetX MNXR94758

2. 2-acyl-glycerophospho-ethanolamine acyltransferase (n-C16:0) (2AGPEAT160), EC 2.3.1.40
   2-Acyl-sn-glycero-3-phosphoethanolamine (n-C16:0) + ATP + Hexadecanoate (n-C16:0) -> AMP + Phosphatidylethanolamine (dihexadecanoyl, n-C16:0) + Diphosphate  (cytosol)
   Genes: k141_143_26 or k141_25_18 or k141_99_142
   MetaNetX MNXR94760

3. 2-acyl-glycerophospho-ethanolamine acyltransferase (n-C18:0) (2AGPEAT180), EC 2.3.1.40
   2-Acyl-sn-glycero-3-phosphoethanolamine (n-C18:0) + ATP + Octadecanoate (n-C18:0) -> AMP + Phosphatidylethanolamine (dioctadecanoyl, n-C18:0) + Diphosphate  (cytosol)
   Genes: k141_143_26 or k141_25_18 or k141_99_142
   MetaNetX MNXR94762

4. 2-acyl-glycerophospho-ethanolamine acyltransferase (n-C18:1) (2AGPEAT181)
   2-Acyl-sn-glycero-3-phosphoethanolamine (n-C18:1) + ATP + Octadecenoate (n-C18:1) -> AMP + Phosphatidylethanolamine (dioctadec-11-enoyl, n-C18:1) + Diphosphate  (cytosol)
   Genes: k141_143_26 or k141_25_18 or k141_99_142
   MetaNetX MNXR94763

5. Acyl-(acyl carrier protein):phosphate acyltransferase (C12:0) (ACPPAT120)
   Dodecanoyl-ACP (n-C12:0ACP) + H+ + Phosphate -> Acyl carrier protein + Dodecanoly-phosphate (n-C12:0)  (cytosol)
   Genes: k141_99_164
   MetaNetX MNXR95395

6. Acylphosphatase (C12:0) (APH120)
   Dodecanoly-phosphate (n-C12:0) + H2O -> Dodecanoate (n-C12:0) + 2 H+ + Phosphate  (cytosol)
   MetaNetX MNXR95876

7. 2-acyl-glycerophospho-ethanolamine acyltransferase (n-C12:0) (2AGPEAT120)
   2-Acyl-sn-glycero-3-phosphoethanolamine (n-C12:0) + ATP + Dodecanoate (n-C12:0) -> AMP + Phosphatidylethanolamine (didodecanoyl, n-C12:0) + Diphosphate  (cytosol)
   Genes: k141_143_26 or k141_25_18 or k141_99_142
   MetaNetX MNXR94757

8. Acyl-(acyl carrier protein):phosphate acyltransferase (C14:1) (ACPPAT141)
   H+ + Phosphate + Cis-tetradec-7-enoyl-[acyl-carrier protein] (n-C14:1) -> Acyl carrier protein + Tetradecanoyl-phosphate (n-C14:1)  (cytosol)
   Genes: k141_99_164
   MetaNetX MNXR95397

9. Acylphosphatase (C14:1) (APH141)
   H2O + Tetradecanoyl-phosphate (n-C14:1) -> 2 H+ + Phosphate + Tetradecenoate (n-C14:1)  (cytosol)
   MetaNetX MNXR95878

10. 2-acyl-glycerophospho-ethanolamine acyltransferase (n-C14:1) (2AGPEAT141)
   2-Acyl-sn-glycero-3-phosphoethanolamine (n-C14:1) + ATP + Tetradecenoate (n-C14:1) -> AMP + Phosphatidylethanolamine (ditetradec-7-enoyl, n-C14:1) + Diphosphate  (cytosol)
   Genes: k141_143_26 or k141_25_18 or k141_99_142
   MetaNetX MNXR94759

11. Cardiolipin synthase (n-C16:0) (CLPNS160)
   2 Phosphatidylglycerol (dihexadecanoyl, n-C16:0) <-> Cardiolipin (tetrahexadecanoyl, n-C16:0) + Glycerol  (cytosol)
   Genes: k141_111_101
   MetaNetX MNXR96784

12. CLS
   CDP-1,2-dihexadecanoylglycerol + Phosphatidylglycerol (dihexadecanoyl, n-C16:0) <-> Cardiolipin (tetrahexadecanoyl, n-C16:0) + CMP + H+  (cytosol)

13. Diacylglycerol kinase (n-C12:0) (DAGK120)
   1,2-Diacyl-sn-glycerol (didodecanoyl, n-C12:0) + ATP -> ADP + H+ + 1,2-didodecanoyl-sn-glycerol 3-phosphate  (cytosol)
   Genes: k141_101_35 or k141_56_55
   MetaNetX MNXR97091

14. CDP-diacylglycerol synthetase (n-C12:0) (DASYN120), EC 2.7.7.41
   CTP + H+ + 1,2-didodecanoyl-sn-glycerol 3-phosphate -> CDP-1,2-didodecanoylglycerol + Diphosphate  (cytosol)
   Genes: k141_111_85
   MetaNetX MNXR97154

15. Phosphatidylglycerol synthase (n-C12:0) (PGSA120), EC 2.7.8.5
   CDP-1,2-didodecanoylglycerol + Glycerol 3-phosphate -> CMP + H+ + Phosphatidylglycerophosphate (didodecanoyl, n-C12:0)  (cytosol)
   MetaNetX MNXR102589

16. Phosphatidylglycerol phosphate phosphatase (n-C14:0) (PGPP120), EC 3.1.3.27
   H2O + Phosphatidylglycerophosphate (didodecanoyl, n-C12:0) -> Phosphatidylglycerol (didodecanoyl, n-C12:0) + Phosphate  (cytosol)
   MetaNetX MNXR102560

17. Phosphatidylserine syntase (n-C12:0) (PSSA120), EC 2.7.8.8
   CDP-1,2-didodecanoylglycerol + L-Serine -> CMP + H+ + Phosphatidylserine (didodecanoyl, n-C12:0)  (cytosol)
   Genes: k141_111_121
   MetaNetX MNXR103266

18. Phosphatidylserine decarboxylase (n-C12:0) (PSD120), EC 4.1.1.65
   H+ + Phosphatidylserine (didodecanoyl, n-C12:0) -> CO2 + Phosphatidylethanolamine (didodecanoyl, n-C12:0)  (cytosol)
   Genes: k141_111_120
   MetaNetX MNXR103229

19. Diacylglycerol kinase (n-C14:0) (DAGK140)
   1,2-Diacyl-sn-glycerol (ditetradecanoyl, n-C14:0) + ATP -> ADP + H+ + 1,2-ditetradecanoyl-sn-glycerol 3-phosphate  (cytosol)
   Genes: k141_101_35 or k141_56_55
   MetaNetX MNXR97092

20. CDP-diacylglycerol synthetase (n-C14:0) (DASYN140), EC 2.7.7.41
   CTP + H+ + 1,2-ditetradecanoyl-sn-glycerol 3-phosphate -> CDP-1,2-ditetradecanoylglycerol + Diphosphate  (cytosol)
   Genes: k141_111_85
   MetaNetX MNXR97155

21. Phosphatidylglycerol synthase (n-C14:0) (PGSA140)
   CDP-1,2-ditetradecanoylglycerol + Glycerol 3-phosphate -> CMP + H+ + Phosphatidylglycerophosphate (ditetradecanoyl, n-C14:0)  (cytosol)
   MetaNetX MNXR102590

22. Phosphatidylglycerol phosphate phosphatase (n-C14:0) (PGPP140)
   H2O + Phosphatidylglycerophosphate (ditetradecanoyl, n-C14:0) -> Phosphatidylglycerol (ditetradecanoyl, n-C14:0) + Phosphate  (cytosol)
   MetaNetX MNXR102561

23. Diacylglycerol kinase (n-C14:1) (DAGK141)
   1,2-Diacyl-sn-glycerol (ditetradec-7-enoyl, n-C14:1) + ATP -> ADP + H+ + 1,2-ditetradec-7-enoyl-sn-glycerol 3-phosphate  (cytosol)
   Genes: k141_101_35
   MetaNetX MNXR97093

24. CDP-diacylglycerol synthetase (n-C14:1) (DASYN141), EC 2.7.7.41
   CTP + H+ + 1,2-ditetradec-7-enoyl-sn-glycerol 3-phosphate -> CDP-1,2-ditetradec-7-enoylglycerol + Diphosphate  (cytosol)
   Genes: k141_111_85
   MetaNetX MNXR97156

25. Phosphatidylglycerol synthase (n-C14:1) (PGSA141)
   CDP-1,2-ditetradec-7-enoylglycerol + Glycerol 3-phosphate -> CMP + H+ + Phosphatidylglycerophosphate (ditetradec-7-enoyl, n-C14:1)  (cytosol)
   MetaNetX MNXR102591

26. Phosphatidylglycerol phosphate phosphatase (n-C14:1) (PGPP141)
   H2O + Phosphatidylglycerophosphate (ditetradec-7-enoyl, n-C14:1) -> Phosphatidylglycerol (ditetradec-7-enoyl, n-C14:1) + Phosphate  (cytosol)
   MetaNetX MNXR102562

27. Diacylglycerol kinase (n-C16:0) (DAGK160), EC 2.7.1.107
   1,2-Diacyl-sn-glycerol (dihexadecanoyl, n-C16:0) + ATP -> ADP + H+ + 1,2-dihexadecanoyl-sn-glycerol 3-phosphate  (cytosol)
   Genes: k141_101_35 or k141_56_55
   MetaNetX MNXR97094

28. CDP-diacylglycerol synthetase (n-C16:0) (DASYN160), EC 2.7.7.41
   CTP + H+ + 1,2-dihexadecanoyl-sn-glycerol 3-phosphate -> CDP-1,2-dihexadecanoylglycerol + Diphosphate  (cytosol)
   Genes: k141_111_85
   MetaNetX MNXR97157

29. Diacylglycerol kinase (n-C16:1) (DAGK161)
   1,2-Diacyl-sn-glycerol (dihexadec-9-enoyl, n-C16:1) + ATP -> ADP + H+ + 1,2-dihexadec-9-enoyl-sn-glycerol 3-phosphate  (cytosol)
   Genes: k141_101_35 or k141_56_55
   MetaNetX MNXR97097

30. CDP-diacylglycerol synthetase (n-C16:1) (DASYN161), EC 2.7.7.41
   CTP + H+ + 1,2-dihexadec-9-enoyl-sn-glycerol 3-phosphate -> CDP-1,2-dihexadec-9-enoylglycerol + Diphosphate  (cytosol)
   Genes: k141_111_85
   MetaNetX MNXR97159

31. Phosphatidylglycerol synthase (n-C16:1) (PGSA161), EC 2.7.8.5
   CDP-1,2-dihexadec-9-enoylglycerol + Glycerol 3-phosphate -> CMP + H+ + Phosphatidylglycerophosphate (dihexadec-9-enoyl, n-C16:1)  (cytosol)
   MetaNetX MNXR102594

32. Phosphatidylglycerol phosphate phosphatase (n-C16:1) (PGPP161), EC 3.1.3.27
   H2O + Phosphatidylglycerophosphate (dihexadec-9-enoyl, n-C16:1) -> Phosphatidylglycerol (dihexadec-9-enoyl, n-C16:1) + Phosphate  (cytosol)
   MetaNetX MNXR102565

33. Phosphatidylserine syntase (n-C16:1) (PSSA161), EC 2.7.8.8
   CDP-1,2-dihexadec-9-enoylglycerol + L-Serine -> CMP + H+ + Phosphatidylserine (dihexadec-9-enoyl, n-C16:1)  (cytosol)
   Genes: k141_111_121
   MetaNetX MNXR103270

34. Phosphatidylserine decarboxylase (n-C16:1) (PSD161), EC 4.1.1.65
   H+ + Phosphatidylserine (dihexadec-9-enoyl, n-C16:1) -> CO2 + Phosphatidylethanolamine (dihexadec-9enoyl, n-C16:1)  (cytosol)
   Genes: k141_111_120
   MetaNetX MNXR103233

35. Diacylglycerol kinase (n-C18:0) (DAGK180)
   1,2-Diacyl-sn-glycerol (dioctadecanoyl, n-C18:0) + ATP -> ADP + H+ + 1,2-dioctadecanoyl-sn-glycerol 3-phosphate  (cytosol)
   Genes: k141_101_35 or k141_56_55
   MetaNetX MNXR97098

36. CDP-diacylglycerol synthetase (n-C18:0) (DASYN180), EC 2.7.7.41
   CTP + H+ + 1,2-dioctadecanoyl-sn-glycerol 3-phosphate -> CDP-1,2-dioctadecanoylglycerol + Diphosphate  (cytosol)
   Genes: k141_111_85
   MetaNetX MNXR97160

37. Phosphatidylglycerol synthase (n-C18:0) (PGSA180), EC 2.7.8.5
   CDP-1,2-dioctadecanoylglycerol + Glycerol 3-phosphate -> CMP + H+ + Phosphatidylglycerophosphate (dioctadecanoyl, n-C18:0)  (cytosol)
   MetaNetX MNXR102595

38. Phosphatidylglycerol phosphate phosphatase (n-C18:0) (PGPP180), EC 3.1.3.27
   H2O + Phosphatidylglycerophosphate (dioctadecanoyl, n-C18:0) -> Phosphatidylglycerol (dioctadecanoyl, n-C18:0) + Phosphate  (cytosol)
   MetaNetX MNXR102566

39. Diacylglycerol kinase (n-C18:1) (DAGK181)
   1,2-Diacyl-sn-glycerol (dioctadec-11-enoyl, n-C18:1) + ATP -> ADP + H+ + 1,2-dioctadec-11-enoyl-sn-glycerol 3-phosphate  (cytosol)
   Genes: k141_101_35 or k141_56_55
   MetaNetX MNXR97100

40. CDP-diacylglycerol synthetase (n-C18:1) (DASYN181), EC 2.7.7.41
   CTP + H+ + 1,2-dioctadec-11-enoyl-sn-glycerol 3-phosphate -> CDP-1,2-dioctadec-11-enoylglycerol + Diphosphate  (cytosol)
   Genes: k141_111_85
   MetaNetX MNXR97161

41. Phosphatidylglycerol synthase (n-C18:1) (PGSA181), EC 2.7.8.5
   CDP-1,2-dioctadec-11-enoylglycerol + Glycerol 3-phosphate -> CMP + H+ + Phosphatidylglycerophosphate (dioctadec-11-enoyl, n-C18:1)  (cytosol)
   MetaNetX MNXR102596

42. Phosphatidylglycerol phosphate phosphatase (n-C18:1) (PGPP181), EC 3.1.3.27
   H2O + Phosphatidylglycerophosphate (dioctadec-11-enoyl, n-C18:1) -> Phosphatidylglycerol (dioctadec-11-enoyl, n-C18:1) + Phosphate  (cytosol)
   MetaNetX MNXR102567

43. Glycerol 3 phosphate dehydrogenase  NAD (G3PD1ir), EC 1.1.1.8, 1.1.1.94
   Dihydroxyacetone phosphate + H+ + NADH <-> Glycerol 3-phosphate + NAD+  (cytosol)
   Genes: k141_21_14
   Rhea 11092, 11093; KEGG R00842; MetaNetX MNXR99876

44. Glycerol-3-phosphate acyltransferase (C12:0) (G3PAT120), EC 2.3.1.15
   Dodecanoyl-ACP (n-C12:0ACP) + Glycerol 3-phosphate -> 1-dodecanoyl-sn-glycerol 3-phosphate + Acyl carrier protein  (cytosol)
   Genes: k141_99_164
   MetaNetX MNXR99854

45. 1-tetradecanoyl-sn-glycerol 3-phosphate O-acyltransferase (n-C12:0) (AGPAT120), EC 2.3.1.51
   1-dodecanoyl-sn-glycerol 3-phosphate + Dodecanoyl-ACP (n-C12:0ACP) -> Acyl carrier protein + 1,2-didodecanoyl-sn-glycerol 3-phosphate  (cytosol)
   Genes: k141_157_42
   MetaNetX MNXR95558

46. Glycerol-3-phosphate acyltransferase (C14:1) (G3PAT141), EC 2.3.1.15
   Glycerol 3-phosphate + Cis-tetradec-7-enoyl-[acyl-carrier protein] (n-C14:1) -> 1-tetradec-7-enoyl-sn-glycerol 3-phosphate + Acyl carrier protein  (cytosol)
   Genes: k141_99_164
   MetaNetX MNXR99856

47. 1-tetradec-7-enoyl-sn-glycerol 3-phosphate O-acyltransferase (n-C14:1) (AGPAT141), EC 2.3.1.51
   1-tetradec-7-enoyl-sn-glycerol 3-phosphate + Cis-tetradec-7-enoyl-[acyl-carrier protein] (n-C14:1) -> Acyl carrier protein + 1,2-ditetradec-7-enoyl-sn-glycerol 3-phosphate  (cytosol)
   Genes: k141_157_42
   MetaNetX MNXR95560

48. Glycerol-3-phosphate acyltransferase (C16:1) (G3PAT161), EC 2.3.1.15
   Glycerol 3-phosphate + Cis-hexadec-9-enoyl-[acyl-carrier protein] (n-C16:1) -> 1-hexadec-9-enoyl-sn-glycerol 3-phosphate + Acyl carrier protein  (cytosol)
   Genes: k141_99_164
   MetaNetX MNXR99859

49. 1-hexadec-7-enoyl-sn-glycerol 3-phosphate O-acyltransferase (n-C16:1) (AGPAT161), EC 2.3.1.51
   1-hexadec-9-enoyl-sn-glycerol 3-phosphate + Cis-hexadec-9-enoyl-[acyl-carrier protein] (n-C16:1) -> Acyl carrier protein + 1,2-dihexadec-9-enoyl-sn-glycerol 3-phosphate  (cytosol)
   Genes: k141_157_42
   MetaNetX MNXR95564

50. Lysophospholipase L2 (2-acylglycerophosphotidate, n-C14:1) (LPLIPAL2A141), EC 3.1.1.5
   2-tetradec-7-enoyl-sn-glycerol 3-phosphate + H2O -> Glycerol 3-phosphate + 2 H+ + Tetradecenoate (n-C14:1)  (cytosol)
   MetaNetX MNXR101164

51. Lysophospholipase L2 (2-acylglycerophosphoethanolamine, n-C12:0) (LPLIPAL2E120)
   2-Acyl-sn-glycero-3-phosphoethanolamine (n-C12:0) + H2O -> Dodecanoate (n-C12:0) + Sn-Glycero-3-phosphoethanolamine + H+  (cytosol)
   MetaNetX MNXR101183

52. Glycerophosphodiester phosphodiesterase (Glycerophosphoethanolamine) (GPDDA2), EC 3.1.4.2, 3.1.4.46
   Sn-Glycero-3-phosphoethanolamine + H2O -> Ethanolamine + Glycerol 3-phosphate + H+  (cytosol)
   Rhea 29319, 29320; KEGG R01470; MetaNetX MNXR100411

53. Lysophospholipase L2 (2-acylglycerophosphoethanolamine, n-C16:1) (LPLIPAL2E161)
   2-Acyl-sn-glycero-3-phosphoethanolamine (n-C16:1) + H2O -> Sn-Glycero-3-phosphoethanolamine + H+ + Hexadecenoate (n-C16:1)  (cytosol)
   MetaNetX MNXR101187

54. 2-acyl-glycerophospho-ethanolamine acyltransferase (n-C16:1) (2AGPEAT161)
   2-Acyl-sn-glycero-3-phosphoethanolamine (n-C16:1) + ATP + Hexadecenoate (n-C16:1) -> AMP + Phosphatidylethanolamine (dihexadec-9enoyl, n-C16:1) + Diphosphate  (cytosol)
   Genes: k141_143_26 or k141_25_18 or k141_99_142
   MetaNetX MNXR94761

55. Phosphatidylglycerol phosphate phosphatase (periplasm, n-C18:0) (PGPP180pp), EC 3.1.3.27
   H2O + Phosphatidylglycerophosphate (dioctadecanoyl, n-C18:0) -> Phosphatidylglycerol (dioctadecanoyl, n-C18:0) + Phosphate  (periplasm)
   MetaNetX MNXR102566

56. Cardiolipin synthase (periplasmic, n-C18:0) (CLPNS180pp)
   2 Phosphatidylglycerol (dioctadecanoyl, n-C18:0) <-> Cardiolipin (tetraoctadecanoyl, n-C18:0) + Glycerol  (periplasm)
   Genes: k141_111_101 or k141_151_158
   MetaNetX MNXR96787

57. Cardiolipin hydrolase (periplasm, n-C18:0) (CLPNH180pp)
   Cardiolipin (tetraoctadecanoyl, n-C18:0) + H2O -> H+ + 1,2-dioctadecanoyl-sn-glycerol 3-phosphate + Phosphatidylglycerol (dioctadecanoyl, n-C18:0)  (periplasm)
   MetaNetX MNXR96779

58. Phosphatidate phosphatase (periplasmic, n-C18:0) (PAPA180pp)
   H2O + 1,2-dioctadecanoyl-sn-glycerol 3-phosphate -> 1,2-Diacyl-sn-glycerol (dioctadecanoyl, n-C18:0) + Phosphate  (periplasm)
   MetaNetX MNXR102354

59. Cardiolipin synthase (periplasmic, n-C12:0) (CLPNS120pp)
   2 Phosphatidylglycerol (didodecanoyl, n-C12:0) <-> Cardiolipin (tetradodecanoyl, n-C12:0) + Glycerol  (periplasm)
   Genes: k141_111_101 or k141_151_158
   MetaNetX MNXR96781

60. Cardiolipin hydrolase (periplasm, n-C12:0) (CLPNH120pp)
   Cardiolipin (tetradodecanoyl, n-C12:0) + H2O -> H+ + 1,2-didodecanoyl-sn-glycerol 3-phosphate + Phosphatidylglycerol (didodecanoyl, n-C12:0)  (periplasm)
   MetaNetX MNXR96774

61. Phosphatidate phosphatase (periplasmic, n-C12:0) (PAPA120pp)
   H2O + 1,2-didodecanoyl-sn-glycerol 3-phosphate -> 1,2-Diacyl-sn-glycerol (didodecanoyl, n-C12:0) + Phosphate  (periplasm)
   MetaNetX MNXR102347

62. Cardiolipin synthase (periplasmic, n-C14:0) (CLPNS140pp)
   2 Phosphatidylglycerol (ditetradecanoyl, n-C14:0) <-> Cardiolipin (tetratetradecanoyl, n-C14:0) + Glycerol  (periplasm)
   Genes: k141_111_101 or k141_151_158
   MetaNetX MNXR96782

63. Cardiolipin hydrolase (periplasm, n-C14:0) (CLPNH140pp)
   Cardiolipin (tetratetradecanoyl, n-C14:0) + H2O -> H+ + 1,2-ditetradecanoyl-sn-glycerol 3-phosphate + Phosphatidylglycerol (ditetradecanoyl, n-C14:0)  (periplasm)
   MetaNetX MNXR96775

64. Phosphatidate phosphatase (periplasmic, n-C14:0) (PAPA140pp)
   H2O + 1,2-ditetradecanoyl-sn-glycerol 3-phosphate -> 1,2-Diacyl-sn-glycerol (ditetradecanoyl, n-C14:0) + Phosphate  (periplasm)
   MetaNetX MNXR102348

65. Cardiolipin synthase (periplasmic, n-C14:1) (CLPNS141pp)
   2 Phosphatidylglycerol (ditetradec-7-enoyl, n-C14:1) <-> Cardiolipin (tetratetradec-7-enoyl, n-C14:1) + Glycerol  (periplasm)
   Genes: k141_111_101 or k141_151_158
   MetaNetX MNXR96783

66. Cardiolipin hydrolase (periplasm, n-C14:1) (CLPNH141pp)
   Cardiolipin (tetratetradec-7-enoyl, n-C14:1) + H2O -> H+ + 1,2-ditetradec-7-enoyl-sn-glycerol 3-phosphate + Phosphatidylglycerol (ditetradec-7-enoyl, n-C14:1)  (periplasm)
   MetaNetX MNXR96776

67. Phosphatidate phosphatase (periplasmic, n-C14:1) (PAPA141pp)
   H2O + 1,2-ditetradec-7-enoyl-sn-glycerol 3-phosphate -> 1,2-Diacyl-sn-glycerol (ditetradec-7-enoyl, n-C14:1) + Phosphate  (periplasm)
   MetaNetX MNXR102349

68. Phospholipase A1 (phosphatidate, n-C14:1) (periplasm) (PLIPA1A141pp), EC 3.1.1.32
   H2O + 1,2-ditetradec-7-enoyl-sn-glycerol 3-phosphate -> 2-tetradec-7-enoyl-sn-glycerol 3-phosphate + Tetradecenoate (n-C14:1)  (periplasm)
   MetaNetX MNXR102969

69. Cardiolipin synthase (periplasmic, n-C16:0) (CLPNS160pp)
   2 Phosphatidylglycerol (dihexadecanoyl, n-C16:0) <-> Cardiolipin (tetrahexadecanoyl, n-C16:0) + Glycerol  (periplasm)
   Genes: k141_111_101 or k141_151_158
   MetaNetX MNXR96784

70. Cardiolipin hydrolase (periplasm, n-C16:0) (CLPNH160pp)
   Cardiolipin (tetrahexadecanoyl, n-C16:0) + H2O -> H+ + 1,2-dihexadecanoyl-sn-glycerol 3-phosphate + Phosphatidylglycerol (dihexadecanoyl, n-C16:0)  (periplasm)
   MetaNetX MNXR96777

71. Phosphatidate phosphatase (periplasmic, n-C16:0) (PAPA160pp), EC 3.1.3.4
   H2O + 1,2-dihexadecanoyl-sn-glycerol 3-phosphate -> 1,2-Diacyl-sn-glycerol (dihexadecanoyl, n-C16:0) + Phosphate  (periplasm)
   MetaNetX MNXR102350

72. Cardiolipin synthase (periplasmic, n-C16:1) (CLPNS161pp)
   2 Phosphatidylglycerol (dihexadec-9-enoyl, n-C16:1) <-> Cardiolipin (tetrahexadec-9-enoyl, n-C16:1) + Glycerol  (periplasm)
   Genes: k141_111_101 or k141_151_158
   MetaNetX MNXR96786

73. Cardiolipin hydrolase (periplasm, n-C16:1) (CLPNH161pp)
   Cardiolipin (tetrahexadec-9-enoyl, n-C16:1) + H2O -> H+ + 1,2-dihexadec-9-enoyl-sn-glycerol 3-phosphate + Phosphatidylglycerol (dihexadec-9-enoyl, n-C16:1)  (periplasm)
   MetaNetX MNXR96778

74. Phosphatidate phosphatase (periplasmic, n-C16:1) (PAPA161pp)
   H2O + 1,2-dihexadec-9-enoyl-sn-glycerol 3-phosphate -> 1,2-Diacyl-sn-glycerol (dihexadec-9-enoyl, n-C16:1) + Phosphate  (periplasm)
   MetaNetX MNXR102353

75. Cardiolipin synthase (periplasmic, n-C18:1) (CLPNS181pp)
   2 Phosphatidylglycerol (dioctadec-11-enoyl, n-C18:1) <-> Cardiolipin (tetraoctadec-11-enoyl, n-C18:1) + Glycerol  (periplasm)
   Genes: k141_111_101 or k141_151_158
   MetaNetX MNXR96788

76. Cardiolipin hydrolase (periplasm, n-C18:1) (CLPNH181pp)
   Cardiolipin (tetraoctadec-11-enoyl, n-C18:1) + H2O -> H+ + 1,2-dioctadec-11-enoyl-sn-glycerol 3-phosphate + Phosphatidylglycerol (dioctadec-11-enoyl, n-C18:1)  (periplasm)
   MetaNetX MNXR96780

77. Phosphatidate phosphatase (periplasmic, n-C18:1) (PAPA181pp)
   H2O + 1,2-dioctadec-11-enoyl-sn-glycerol 3-phosphate -> 1,2-Diacyl-sn-glycerol (dioctadec-11-enoyl, n-C18:1) + Phosphate  (periplasm)
   MetaNetX MNXR102356

78. Phosphatidylglycerol phosphate phosphatase (periplasm, n-C18:1) (PGPP181pp), EC 3.1.3.27
   H2O + Phosphatidylglycerophosphate (dioctadec-11-enoyl, n-C18:1) -> Phosphatidylglycerol (dioctadec-11-enoyl, n-C18:1) + Phosphate  (periplasm)
   MetaNetX MNXR102567

79. Phospholipase A1 (phosphatidylethanolamine, n-C12:0) (periplasm) (PLIPA1E120pp)
   H2O + Phosphatidylethanolamine (didodecanoyl, n-C12:0) -> 2-Acyl-sn-glycero-3-phosphoethanolamine (n-C12:0) + Dodecanoate (n-C12:0) + H+  (periplasm)
   MetaNetX MNXR102974

80. Phospholipase A1 (phosphatidylethanolamine, n-C14:0) (periplasm) (PLIPA1E140pp)
   H2O + Phosphatidylethanolamine (ditetradecanoyl, n-C14:0) -> 2-Acyl-sn-glycero-3-phosphoethanolamine (n-C14:0) + H+ + Tetradecanoate (n-C14:0)  (periplasm)
   MetaNetX MNXR102975

81. Phospholipase A1 (phosphatidylethanolamine, n-C14:1) (periplasm) (PLIPA1E141pp)
   H2O + Phosphatidylethanolamine (ditetradec-7-enoyl, n-C14:1) -> 2-Acyl-sn-glycero-3-phosphoethanolamine (n-C14:1) + H+ + Tetradecenoate (n-C14:1)  (periplasm)
   MetaNetX MNXR102976

82. Phospholipase A1 (phosphatidylethanolamine, n-C16:0) (periplasm) (PLIPA1E160pp), EC 3.1.1.32
   H2O + Phosphatidylethanolamine (dihexadecanoyl, n-C16:0) -> 2-Acyl-sn-glycero-3-phosphoethanolamine (n-C16:0) + H+ + Hexadecanoate (n-C16:0)  (periplasm)
   MetaNetX MNXR102977

83. Phospholipase A1 (phosphatidylethanolamine, n-C16:1) (periplasm) (PLIPA1E161pp)
   H2O + Phosphatidylethanolamine (dihexadec-9enoyl, n-C16:1) -> 2-Acyl-sn-glycero-3-phosphoethanolamine (n-C16:1) + H+ + Hexadecenoate (n-C16:1)  (periplasm)
   MetaNetX MNXR102978

84. Phospholipase A1 (phosphatidylethanolamine, n-C18:0) (periplasm) (PLIPA1E180pp), EC 3.1.1.32
   H2O + Phosphatidylethanolamine (dioctadecanoyl, n-C18:0) -> 2-Acyl-sn-glycero-3-phosphoethanolamine (n-C18:0) + H+ + Octadecanoate (n-C18:0)  (periplasm)
   MetaNetX MNXR102979

85. Phospholipase A1 (phosphatidylethanolamine, n-C18:1) (periplasm) (PLIPA1E181pp)
   H2O + Phosphatidylethanolamine (dioctadec-11-enoyl, n-C18:1) -> 2-Acyl-sn-glycero-3-phosphoethanolamine (n-C18:1) + H+ + Octadecenoate (n-C18:1)  (periplasm)
   MetaNetX MNXR102980